gluconeogenesis I in an organism or community that the file does not name
Subsystem of filtered-Reactions.tbl (DriesClose/Validation-PaRMMoSaHN), a genome-scale metabolic model of an organism or community that the file does not name. It holds 16 reactions and 15 genes.

1. (S)-Malate:NADP+ oxidoreductase(oxaloacetate-decarboxylating) (rxn00161_c0), EC 1.1.1.40
   NADP + L-Malate => CO2 + Pyruvate + NADPH  (cytosol)
   Genes: EGBHEG_11270 or EGBHEG_11775
   KEGG R00216; MetaNetX MNXR101443

2. oxaloacetate carboxy-lyase (pyruvate-forming) (rxn00162_c0), EC 1.1.1.40
   H+ + Oxaloacetate => CO2 + Pyruvate  (cytosol)
   Genes: EGBHEG_05000 or EGBHEG_06090 or EGBHEG_11270 or EGBHEG_11775
   KEGG R00217; MetaNetX MNXR102097

3. 2-phospho-D-glycerate hydro-lyase (phosphoenolpyruvate-forming) (rxn00459_c0), EC 4.2.1.11
   2-Phospho-D-glycerate <=> H2O + Phosphoenolpyruvate  (cytosol)
   Genes: EGBHEG_25955
   KEGG R00658; MetaNetX MNXR97932

4. D-glucose-6-phosphate aldose-ketose-isomerase (rxn00558_c0), EC 5.3.1.9
   D-glucose-6-phosphate <=> D-fructose-6-phosphate  (cytosol)
   Genes: EGBHEG_08375 or EGBHEG_23370
   KEGG R00771; MetaNetX MNXR106678

5. beta-D-Glucose 6-phosphate ketol-isomerase (rxn02380_c0), EC 5.3.1.9
   beta-D-Glucose 6-phosphate <=> D-fructose-6-phosphate  (cytosol)
   Genes: EGBHEG_08375 or EGBHEG_23370

6. D-fructose-1,6-bisphosphate D-glyceraldehyde-3-phosphate-lyase (glycerone-phosphate-forming) (rxn00786_c0), EC 4.1.2.13, 4.1.2.7
   D-fructose-1,6-bisphosphate <=> Glycerone-phosphate + Glyceraldehyde3-phosphate  (cytosol)
   Genes: EGBHEG_00765 or EGBHEG_16535
   KEGG R01068; MetaNetX MNXR99459

7. D-glyceraldehyde-3-phosphate aldose-ketose-isomerase (rxn00747_c0), EC 5.3.1.1
   Glyceraldehyde3-phosphate <=> Glycerone-phosphate  (cytosol)
   Genes: EGBHEG_07860 or EGBHEG_25940
   KEGG R01015; MetaNetX MNXR104918

8. Sedoheptulose 1,7-bisphosphate D-glyceraldehyde-3-phosphate-lyase (rxn01334_c0), EC 4.1.2.13, 4.1.2.7
   Sedoheptulose 1,7-bisphosphate <=> Glycerone-phosphate + D-Erythrose4-phosphate  (cytosol)
   Genes: EGBHEG_00765 or EGBHEG_16535
   KEGG R01829; MetaNetX MNXR99461

9. D-Fructose 1-phosphate D-glyceraldehyde-3-phosphate-lyase (rxn01870_c0), EC 4.1.2.13, 4.1.2.7
   D-fructose-1-phosphate <=> Glycerone-phosphate + D-Glyceraldehyde  (cytosol)
   Genes: EGBHEG_00765 or EGBHEG_16535
   KEGG R02568; MetaNetX MNXR99460

10. beta-D-fructose-1,6-bisphosphate D-glyceraldehyde-3-phosphate-lyase (glycerone-phosphate-forming) (rxn15116_c0), EC 4.1.2.13, 4.1.2.7
   1,6-di-O-phosphonato-beta-D-fructofuranose <=> Glycerone-phosphate + Glyceraldehyde3-phosphate  (cytosol)
   Genes: EGBHEG_00765 or EGBHEG_16535

11. D-Glyceraldehyde-3-phosphate:NAD+ oxidoreductase(phosphorylating) (rxn00781_c0), EC 1.2.1.12
   Phosphate + NAD + Glyceraldehyde3-phosphate <=> H+ + NADH + 1,3-Bisphospho-D-glycerate  (cytosol)
   Genes: EGBHEG_25930
   KEGG R01061; MetaNetX MNXR100040

12. ATP:3-phospho-D-glycerate 1-phosphotransferase (rxn01100_c0), EC 2.7.2.3
   ATP + 3-Phosphoglycerate <=> ADP + 1,3-Bisphospho-D-glycerate  (cytosol)
   Genes: EGBHEG_25935
   KEGG R01512; MetaNetX MNXR102538

13. 2-Phospho-D-glycerate 2,3-phosphomutase (rxn01106_c0), EC 5.4.2.12
   2-Phospho-D-glycerate <=> 3-Phosphoglycerate  (cytosol)
   Genes: EGBHEG_00010 or EGBHEG_25945
   KEGG R01518; MetaNetX MNXR102547

14. alpha-D-Glucose 6-phosphate ketol-isomerase (rxn01977_c0), EC 5.3.1.9
   D-glucose-6-phosphate <=> beta-D-Glucose 6-phosphate  (cytosol)
   Genes: EGBHEG_08375 or EGBHEG_23370

15. 3-Phospho-D-erythronate hydro-lyase (rxn02936_c0), EC 4.2.1.11
   3-Phospho-D-erythronate <=> H2O + Phosphoenol-4-deoxy-3-tetrulosonate  (cytosol)
   Genes: EGBHEG_25955
   KEGG R04206; MetaNetX MNXR108733

16. alpha-D-Glucose 6-phosphate ketol-isomerase (rxn15364_c0), EC 5.3.1.9
   6-O-phosphonato-alpha-D-glucopyranose <=> 6-O-phosphonato-beta-D-fructofuranose  (cytosol)
   Genes: EGBHEG_08375 or EGBHEG_23370

Genes: EGBHEG_11270, EGBHEG_11775, EGBHEG_05000, EGBHEG_06090, EGBHEG_25955, EGBHEG_08375, EGBHEG_23370, EGBHEG_07860, EGBHEG_25940, EGBHEG_25930, EGBHEG_00765, EGBHEG_16535, EGBHEG_25935, EGBHEG_00010, EGBHEG_25945